One subsystem of Path2Models BMID000000140897, a genome-scale metabolic model of Staphylococcus aureus subsp. aureus USA300_FPR3757: 9 reactions and 7 genes.
The model assigns no subsystems; reactions are grouped by the KEGG pathway of their KEGG reaction, so a group may be only a fragment of its pathway. Arrows are two-way because the pipeline did not curate directions.

1. 6-phospho-D-gluconate:NADP+ 2-oxidoreductase (decarboxylating), EC 1.1.1.-, 1.1.1.44
   CO(2) + D-ribulose 5-phosphate(2-) + NADPH <-> 6-phosphonatooxy-D-gluconate + NADP(+)  (intracellular)
   Genes: SAUSA300_1459

2. D-glucose-6-phosphate:NADP+ 1-oxidoreductase, EC 1.1.1.49
   H(+) + 6-O-phosphono-D-glucono-1,5-lactone + NADPH <-> NADP(+) + beta-D-glucose 6-phosphate(2-)  (intracellular)
   Genes: SAUSA300_1454

3. Isocitrate:NADP+ oxidoreductase (decarboxylating), EC 1.1.1.42
   CO(2) + 2-oxoglutarate + NADPH <-> NADP(+) + isocitrate(3-)  (intracellular)
   Genes: SAUSA300_1640

4. (5-Glutamyl)-peptide:amino-acid 5-glutamyltransferase, EC 2.3.2.2
   H2O + R-S-Glutathione <-> H(+) + R-S-Cysteinylglycine + L-glutamate  (intracellular)
   Genes: SAUSA300_0204

5. R04951, EC 3.4.11.1, 3.4.11.2, 3.4.11.23, 3.4.13.-
   H2O + R-S-Cysteinylglycine <-> S-alkyl-L-cysteine + glycine  (intracellular)
   Genes: SAUSA300_0845

6. L-cysteinylglycine dipeptidase, EC 3.4.11.1, 3.4.11.2, 3.4.11.23, 3.4.13.-, 3.4.13.18, 3.4.13.3
   H2O + L-cysteinylglycine <-> glycine + L-cysteine zwitterion  (intracellular)
   Genes: SAUSA300_0845

7. glutathione gamma-glutamylaminopeptidase, EC 2.3.2.2, 3.4.11.4, 3.4.19.13
   H2O + glutathione <-> L-cysteinylglycine + L-glutamate  (intracellular)
   Genes: SAUSA300_0204

8. glutathione:L-amino-acid 5-glutamyltransferase, EC 2.3.2.2
   H(+) + an L-amino acid + glutathione <-> 5-L-glutamyl amino acid + L-cysteinylglycine  (intracellular)
   Genes: SAUSA300_0204

9. glutathione:hydrogen-peroxide oxidoreductase, EC 1.11.1.9
   hydrogen peroxide + 2 glutathione <-> glutathione disulfide(2-) + 2 H2O  (intracellular)
   Genes: SAUSA300_1197 or SAUSA300_2555

Genes: SAUSA300_1459, SAUSA300_1454, SAUSA300_0204, SAUSA300_1197, SAUSA300_2555, SAUSA300_1640, SAUSA300_0845

Subsystem: Glutathione metabolism